ATP-driven transport in an organism or community that the file does not name
Subsystem of model_Formicicum_BIT2 (pg42876/Formicicum_project), a genome-scale metabolic model of an organism or community that the file does not name. It holds 14 reactions and 20 genes.
The model file names no subsystems; reactions are grouped by the subsystem or pathway that their identifiers have in BiGG, VMH, KEGG or MetaCyc, so a group may be only a fragment of its pathway.

- L-Tyrosine [extracellular space] + ATP [cytosol] + H2O [cytosol] => H+ [cytosol] + L-Tyrosine [cytosol] + Phosphate [cytosol] + ADP [cytosol]. atp_c + h2o_c + tyr__L_e → adp_c + h_c + pi_c + tyr__L_c, encoded by EKF85783 or EKF87038 or EKF86576 or EKF85256 or EKF84893 or EKF86726 or EKF86731 or EKF85382 or EKF85716 or EKF86240 or EKF85831 or EKF86444 or EKF87101 or EKF85470.
- ATP [cytosol] + H2O [cytosol] + L-Threonine [extracellular space] => H+ [cytosol] + L-Threonine [cytosol] + Phosphate [cytosol] + ADP [cytosol]. atp_c + h2o_c + thr__L_e → adp_c + h_c + pi_c + thr__L_c, encoded by EKF85783 or EKF87038 or EKF86576 or EKF85256 or EKF84893 or EKF86726 or EKF86731 or EKF85382 or EKF85716 or EKF86240 or EKF85831 or EKF86444 or EKF87101 or EKF85470.
- ATP [cytosol] + H2O [cytosol] + L-Asparagine [extracellular space] => L-Asparagine [cytosol] + H+ [cytosol] + Phosphate [cytosol] + ADP [cytosol]. atp_c + h2o_c + asn__L_e → adp_c + asn__L_c + h_c + pi_c, encoded by EKF85783 or EKF87038 or EKF86576 or EKF85256 or EKF84893 or EKF86726 or EKF86731 or EKF85382 or EKF85716 or EKF86240 or EKF85831 or EKF86444 or EKF87101 or EKF85470.
- Cob(I)yrinate a,c diamide [extracellular space] + ATP [cytosol] + H2O [cytosol] => Cob(I)yrinate a,c diamide [cytosol] + Phosphate [cytosol] + ADP [cytosol]. atp_c + h2o_c + co1dam_e → adp_c + pi_c + co1dam_c, no gene assigned.
- Sodium [extracellular space] + ATP [cytosol] + H2O [cytosol] => H+ [cytosol] + Sodium [cytosol] + Phosphate [cytosol] + ADP [cytosol]. atp_c + h2o_c + na1_e → adp_c + h_c + na1_c + pi_c, encoded by EKF86240 or EKF84893 or EKF87101 or EKF84955 or EKF86225.
- ATP [cytosol] + H2O [cytosol] + Nitrate [extracellular space] => H+ [cytosol] + Nitrate [cytosol] + Phosphate [cytosol] + ADP [cytosol]. atp_c + h2o_c + no3_e → adp_c + h_c + no3_c + pi_c, encoded by (EKF87039 and EKF87038 and EKF87040) or EKF86731 or EKF87038 or EKF86444 or EKF85470.
- ATP [cytosol] + H2O [cytosol] + L-Lysine [extracellular space] => H+ [cytosol] + Phosphate [cytosol] + ADP [cytosol] + L-Lysine [cytosol]. atp_c + h2o_c + lys__L_e → adp_c + h_c + lys__L_c + pi_c (EC 3.6.3.21), encoded by EKF85783 or EKF87038 or EKF86576 or EKF85256 or EKF84893 or EKF86726 or EKF86731 or EKF85382 or EKF85716 or EKF86240 or EKF85831 or EKF86444 or EKF87101 or EKF85470.
- ATP [cytosol] + H2O [cytosol] + L-Phenylalanine [extracellular space] => H+ [cytosol] + Phosphate [cytosol] + ADP [cytosol] + L-Phenylalanine [cytosol]. atp_c + h2o_c + phe__L_e → adp_c + h_c + phe__L_c + pi_c, encoded by EKF85783 or EKF87038 or EKF86576 or EKF85256 or EKF84893 or EKF86726 or EKF86731 or EKF85382 or EKF85716 or EKF86240 or EKF85831 or EKF86444 or EKF87101 or EKF85470.
- ATP [cytosol] + H2O [cytosol] + Phosphonate [extracellular space] => H+ [cytosol] + Phosphonate [cytosol] + Phosphate [cytosol] + ADP [cytosol]. atp_c + h2o_c + ppat_e → adp_c + h_c + pi_c + ppat_c, encoded by EKF85783 or EKF86731 or EKF85716 or EKF86726.
- ATP [cytosol] + H2O [cytosol] + L-Serine [extracellular space] => H+ [cytosol] + L-Serine [cytosol] + Phosphate [cytosol] + ADP [cytosol]. atp_c + h2o_c + ser__L_e → adp_c + h_c + pi_c + ser__L_c, encoded by EKF85783 or EKF87038 or EKF86576 or EKF85256 or EKF84893 or EKF86726 or EKF86731 or EKF85382 or EKF85716 or EKF86240 or EKF85831 or EKF86444 or EKF87101 or EKF85470.
- L-Tryptophan [extracellular space] + ATP [cytosol] + H2O [cytosol] => L-Tryptophan [cytosol] + H+ [cytosol] + Phosphate [cytosol] + ADP [cytosol]. atp_c + h2o_c + trp__L_e → adp_c + h_c + pi_c + trp__L_c, encoded by EKF85783 or EKF87038 or EKF86576 or EKF85256 or EKF84893 or EKF86726 or EKF86731 or EKF85382 or EKF85716 or EKF86240 or EKF85831 or EKF86444 or EKF87101 or EKF85470.
- L-Arginine [extracellular space] + ATP [cytosol] + H2O [cytosol] => L-Arginine [cytosol] + H+ [cytosol] + Phosphate [cytosol] + ADP [cytosol]. atp_c + h2o_c + arg__L_e → adp_c + arg__L_c + h_c + pi_c (EC 3.6.3.21), encoded by EKF85783 or EKF87038 or EKF86576 or EKF85256 or EKF84893 or EKF86726 or EKF86731 or EKF85382 or EKF85716 or EKF86240 or EKF85831 or EKF86444 or EKF87101 or EKF85470.
- Glycine [extracellular space] + ATP [cytosol] + H2O [cytosol] => H+ [cytosol] + Phosphate [cytosol] + Glycine [cytosol] + ADP [cytosol]. atp_c + h2o_c + gly_e → adp_c + gly_c + h_c + pi_c, encoded by EKF85783 or EKF87038 or EKF86576 or EKF85256 or EKF84893 or EKF86726 or EKF86731 or EKF85382 or EKF85716 or EKF86240 or EKF85831 or EKF86444 or EKF87101 or EKF85470.
- ATP [cytosol] + Magnesium [extracellular space] + H2O [cytosol] => Magnesium [cytosol] + H+ [cytosol] + Phosphate [cytosol] + ADP [cytosol]. atp_c + h2o_c + mg2_e → adp_c + h_c + mg2_c + pi_c (EC 3.6.3.2), encoded by EKF87018 or EKF86051.